C5-Branched dibasic acid metabolism in an organism or community that the file does not name
Subsystem of S94_minglc_871_04-11-2021 (andreas-wagner-uzh/community-assembly-2022), a genome-scale metabolic model of an organism or community that the file does not name. It holds 7 reactions.
The model file names no subsystems; reactions are grouped by the subsystem or pathway that their identifiers have in BiGG, VMH, KEGG or MetaCyc, so a group may be only a fragment of its pathway.

reaction | equation | compartment | EC | gene rule | PMID
R00262: L-threo-3-Methylaspartate carboxy-aminomethylmutase | L-threo-3-Methylaspartate <-> L-Glutamate | cytosol | - | - | -
R02491: L-Citramalyl-CoA hydro-lyase | L-Citramalyl-CoA <-> H2O + Itaconyl-CoA | cytosol | - | - | -
R03995: rxn02806 | H2O + Parapyruvate -> CO2 + 2 H+ + D-Citramalate | cytosol | - | - | -
R03696: L-threo-3-Methylaspartate ammonia-lyase | L-threo-3-Methylaspartate -> NH3 + Mesaconate | cytosol | - | - | -
R03693: (S)-2-Methylmalate hydro-lyase | S-Citramalate <-> H2O + Mesaconate | cytosol | - | - | -
R00325: (3S)-citramalate pyruvate-lyase | S-Citramalate -> Pyruvate + Acetate | cytosol | - | - | -
R00995: rxn00736 | Methyloxaloacetate -> CO2 + 2-Oxobutyrate | cytosol | - | - | -